One subsystem of AGORA2 Mitsuokella jalaludinii DSM 13811, a genome-scale metabolic model of Mitsuokella jalaludinii DSM 13811, version 2.01: 9 reactions and 5 genes.
Reactions are grouped by the subsystem they have in other AGORA2 strains.

1. acetyl-CoA C-acyltransferase (butanoyl-CoA) (r), EC 2.3.1.16
   Acetyl-CoA + Butanoyl-CoA <=> 3-Oxohexanoyl-CoA + Coenzyme A  (cytoplasm)
   Genes: g.241944.CDS.1083 or g.241944.CDS.1083
   MetaNetX MNXR343

2. acetyl-CoA C-acyltransferase (hexanoyl-CoA) (r), EC 2.3.1.16
   Acetyl-CoA + Hexanoyl-CoA (n-C6:0CoA) <=> 3-Oxooctanoyl-CoA + Coenzyme A  (cytoplasm)
   Genes: g.241944.CDS.1083
   MetaNetX MNXR344

3. acetyl-CoA C-acyltransferase (octanoyl-CoA) (r), EC 2.3.1.16
   Acetyl-CoA + Octanoyl-CoA (n-C8:0CoA) <=> 3-Oxodecanoyl-CoA + Coenzyme A  (cytoplasm)
   Genes: g.241944.CDS.1083
   MetaNetX MNXR345

4. acetyl-CoA C-acyltransferase (decanoyl-CoA) (r), EC 2.3.1.16
   Acetyl-CoA + Decanoyl-CoA (n-C10:0CoA) <=> 3-Oxododecanoyl-CoA + Coenzyme A  (cytoplasm)
   Genes: g.241944.CDS.1083
   MetaNetX MNXR346

5. acetyl-CoA C-acyltransferase (dodecanoyl-CoA) (r), EC 2.3.1.16
   Acetyl-CoA + Dodecanoyl-CoA (n-C12:0CoA) <=> 3-Oxotetradecanoyl-CoA + Coenzyme A  (cytoplasm)
   Genes: g.241944.CDS.1083
   MetaNetX MNXR347

6. acetyl-CoA C-acyltransferase (tetradecanoyl-CoA) (r), EC 2.3.1.16
   Acetyl-CoA + Tetradecanoyl-CoA (n-C14:0CoA) <=> 3-oxopalmitoyl-CoA(4-) + Coenzyme A  (cytoplasm)
   Genes: g.241944.CDS.1083
   MetaNetX MNXR348

7. Acetyl Coenzyme A Carboxylase, EC 6.4.1.2
   Acetyl-CoA + ATP + Bicarbonate => ADP + proton + Malonyl-CoA + hydrogenphosphate  (cytoplasm)
   Genes: g.241944.CDS.430
   Rhea 11311; KEGG R00742; MetaNetX MNXR95219

8. Malonyl Coenzyme A-Acp Transacylase, EC 2.3.1.85
   acyl carrier protein + Malonyl-CoA <=> Coenzyme A + Malonyl-[acyl-carrier protein]  (cytoplasm)
   Genes: g.241944.CDS.433
   MetaNetX MNXR35619

9. Acetyl Coenzyme A Acp Transacylase, EC 2.3.1.38
   acyl carrier protein + Acetyl-CoA <=> Acetyl-ACP + Coenzyme A  (cytoplasm)
   Genes: g.241944.CDS.349 and g.241944.CDS.832
   MetaNetX MNXR35617

Genes: g.241944.CDS.1083, g.241944.CDS.430, g.241944.CDS.349, g.241944.CDS.832, g.241944.CDS.433

Subsystem: Fatty acid oxidation